AGORA 1.03 Butyrivibrio crossotus DSM 2876, a genome-scale metabolic model of Butyrivibrio crossotus DSM 2876: subsystems with one or two reactions

Tropane, piperidine and pyridine alkaloid biosynthesis
1. 2-Aminoadipate 6-semialdehyde (AADSACYCL), EC 1.2.1.31, 1.4.1.18
   L-allysine → H2O + H+ + 1-piperideine-6-carboxylate  (cytosol)

Glutathione metabolism
1. Alanyl Aminopeptidase (Cys-Gly) (AMPTASECG), EC 3.4.11.1, 3.4.11.2, 3.4.11.23
   L-cysteinylglycine + H2O → L-cysteine + Glycine  (cytosol)
   Genes: 511680.4.peg.1118 or (511680.4.peg.1171 and 511680.4.peg.1172) or 511680.4.peg.144

beta-Alanine metabolism
1. Aspartate 1-Decarboxylase (ASP1DC), EC 4.1.1.11, 4.1.1.15
   L-aspartate(1-) + H+ → beta-alanine + CO2  (cytosol)

Nitrogen metabolism
1. carbamate hydro-lyase (CBMTHL2)
   Carbamate + 2 H+ ⇌ CO2 + Ammonium  (cytosol)

Benzoate degradation
1. 4-carboxymuconolactone decarboxylase (CMLDC), EC 4.1.1.44
   2-Carboxy-2,5-dihydro-5-oxofuran-2-acetate + H+ → 5-Oxo-4,5-dihydrofuran-2-acetate + CO2  (cytosol)
   Genes: 511680.4.peg.1224

Heme synthesis
1. Coproporphyrinogen Oxidase (O2 Required) (CPPPGO), EC 1.3.3.3
   Coproporphyrinogen III + 2 H+ + O2 → 2 CO2 + 2 H2O + Protoporphyrinogen IX  (cytosol)
   Genes: 511680.4.peg.1660

Fructose and mannose metabolism
1. D-Fructose 1-Phosphate D-Glyceraldehyde-3-Phosphate-Lyase (FBA2), EC 4.1.2.13
   D-Fructose 1-phosphate ⇌ Dihydroxyacetone phosphate + D-Glyceraldehyde  (cytosol)
   Genes: 511680.4.peg.1451

Nucleotide sugar metabolism
1. Glucose-1-Phosphate Thymidylyltransferase (G1PTT), EC 2.7.7.24
   dTTP + D-Glucose 1-phosphate + H+ → dTDP-glucose(2-) + Diphosphate  (cytosol)
   Genes: 511680.4.peg.2097
2. DTDPglucose 4, 6-Dehydratase (TDPGDH), EC 4.2.1.46
   dTDP-glucose(2-) → dTDP-4-dehydro-6-deoxy-alpha-D-glucose(2-) + H2O  (cytosol)
   Genes: 511680.4.peg.1421 or 511680.4.peg.2098

tRNA Charging
1. Glutamyl-tRNA synthetase (GLUTRS), EC 6.1.1, 6.1.1.17, 6.1.1.24
   ATP + L-glutamate(1-) + tRNA (Glu) → AMP + L-Glutamyl-tRNA(Glu) + Diphosphate  (cytosol)
   Genes: 511680.4.peg.1784

Tetrahydrobiopterin metabolism
1. GTP Cyclohydrolase I (GTPCI), EC 3.5.4.16
   GTP + H2O → 7,8-dihydroneopterin 3-triphosphate(4-) + Formate + H+  (cytosol)
   Genes: 511680.4.peg.283

Miscellaneous
1. Carboxylic Acid Dissociation (H2CO3D)
   CO2 + H2O ⇌ H+ + Bicarbonate  (cytosol)

Naphthalene degradation
1. Spore photoproduct lyase (EC 4.1.99.-) (NP2MSUCCS)
   2-Methylnaphthalene + Fumarate → Naphthyl-2-methyl-succinic acid  (cytosol)
   Genes: 511680.4.peg.1773

Glyoxylate and dicarboxylate metabolism
1. Phosphoglycolate Phosphatase (PGLYCP), EC 3.1.3.18
   2-phosphonatoglycolate(3-) + H2O → glycolate + phosphate  (cytosol)
   Genes: 511680.4.peg.1596 or 511680.4.peg.1855
2. L(+)-tartrate dehydratase (TARTD), EC 4.2.1.32
   L-tartrate → H2O + Oxaloacetate  (cytosol)
   Genes: 511680.4.peg.689 and 511680.4.peg.690

Oxidative phosphorylation
1. Inorganic Diphosphatase (PPA), EC 3.6.1.1
   H2O + Diphosphate → H+ + 2 phosphate  (cytosol)
   Genes: 511680.4.peg.812

Pentose and glucuronate interconversions
1. L-ribulose-5-phosphate 3-epimerase (RB5PE)
   L-Ribulose 5-phosphate ⇌ L-Xylulose 5-phosphate  (cytosol)
   Genes: 511680.4.peg.317
2. UDPglucoseNAD+ oxidoreductase (UDPGDr)
   H2O + 2 NAD+ + UDPglucose ⇌ 3 H+ + 2 NADH + UDP-D-glucuronate  (cytosol)
   Genes: 511680.4.peg.2140 or 511680.4.peg.382

Others
1. RE3351C
   5-Hydroxyisourate + H2O ⇌ (R)-Allantoin + CO2  (cytosol)

Biosynthesis of siderophore group nonribosomal peptides
1. Isochorismate pyruvate-lyase (salicylate-forming) (SALCS2)
   Isochorismate → pyruvate + Salicylic acid, o-Hydroxybenzoic acid  (cytosol)
   Genes: 511680.4.peg.1773

Lipopolysaccharide biosynthesis
1. dTDP-4-dehydrorhamnose reductase, reversible (TDPDRRr)
   dTDP-4-dehydro-6-deoxy-L-mannose(2-) + H+ + NADPH ⇌ dTDP-L-rhamnose + NADP+  (cytosol)
   Genes: 511680.4.peg.572

ROS detoxification
1. hydrogen peroxide reductase (thioredoxin) (THIORDXi), EC 1.11.1.15, 1.11.1.16
   Hydrogen peroxide + Reduced thioredoxin → 2 H2O + Oxidized thioredoxin  (cytosol)
   Genes: 511680.4.peg.1219

Sulfur metabolism
1. Thioredoxin reductase (EC 1.8.1.9) (TRDRr)
   H+ + NADPH + Oxidized thioredoxin ⇌ NADP+ + Reduced thioredoxin  (cytosol)
   Genes: 511680.4.peg.2118